Pathway: ABC transporters - Erysipelothrix sp. Poltava
KEGG pathway erv02010
Organism: Erysipelothrix sp. Poltava (Prokaryotes > Bacteria > other Bacillota > Erysipelothrix)
Genes are placed on KEGG's reference pathway by orthology. The organism may not use every step.
Class: Environmental Information Processing > Membrane transport

The ATP-binding cassette (ABC) transporters form one of the largest known protein families, and are widespread in bacteria, archaea, and eukaryotes. They couple ATP hydrolysis to active transport of a wide variety of substrates such as ions, sugars, lipids, sterols, peptides, proteins, and drugs. The structure of a prokaryotic ABC transporter usually consists of three components; typically two integral membrane proteins each having six transmembrane segments, two peripheral proteins that bind and hydrolyze ATP, and a periplasmic (or lipoprotein) substrate-binding protein. Many of the genes for the three components form operons as in fact observed in many bacterial and archaeal genomes. On the other hand, in a typical eukaryotic ABC transporter, the membrane spanning protein and the ATP-binding protein are fused, forming a multi-domain protein with the membrane-spanning domain (MSD) and the nucleotide-binding domain (NBD).

Interactions and regulation (reference wiring, genes placed by orthology):
- Orthophosphate is linked to the complex of pstB + pstA + pstC + MX850_03270 [pstS] (relation type not given).
- Spermidine/Putrescine is linked to MX850_08380 [potA] (relation type not given).
- Maltose/Maltodextrin is linked to ugpC (relation type not given).
- Betaine/Choline/L-Proline is linked to the complex of MX850_07500 [opuA] + MX850_07510 [opuBD]/MX850_07515 [opuBD] + MX850_07525 [opuC] (relation type not given).
- Galactose oligosaccharide/Cyclomaltodextrin/Maltodextrin is linked to ugpC (relation type not given).
- Melibiose/Raffinose/Isomaltotriose is linked to ugpC (relation type not given).
- Mannitol/D-Sorbitol is linked to ugpC (relation type not given).
- D-Methionine is linked to the complex of MX850_07270 [metN]/MX850_09695 [metN] + MX850_07265 [metI]/MX850_09690 [metI] + MX850_09680 [metQ] (relation type not given).
- Sucrose/Maltose/alpha,alpha-Trehalose is linked to ugpC (relation type not given).
- Aldotetraouronic acid is linked to the complex of MX850_05210 [lplC] + MX850_05220 [lplB] + MX850_05205 [lplA] (relation type not given).
- N-Acetyl-D-glucosamine is linked to the complex of MX850_09235 [ngcF] + MX850_09225 [ngcE] (relation type not given).
- Cellobiose is linked to ugpC (relation type not given).
- alpha-1,5-L-Arabinobiose/alpha-1,5-L-Arabinotriose/alpha-1,5-L-Arabinotetraose is linked to ugpC (relation type not given).
- Chitobiose is linked to ugpC (relation type not given).
- D-Glucose/D-Mannose is linked to ugpC (relation type not given).
- Adenosine/Inosine/Uridine is linked to the complex of MX850_08530 [bmpA] + MX850_03405 [nupC] + MX850_08540 [nupA] + MX850_03410 [nupB]/MX850_08550 [nupB] (relation type not given).
- Zinc cation is linked to the complex of MX850_03065 [znuC] + MX850_03055 [znuB] + MX850_03540 [znuA]/MX850_09645 [znuA] (relation type not given).
- Zinc cation/Manganese/Fe2+ is linked to the complex of MX850_06625 [troC] + MX850_06640 [troA] (relation type not given).
- Methyl beta-D-galactoside is linked to the complex of MX850_11485 [mglA] + MX850_11490 [mglC] (relation type not given).
- Biotin is linked to MX850_01495 [bioY] (relation type not given).
- Biotin is linked to the complex of MX850_11120 [ecfT] + MX850_11110 [ecfA1] + MX850_01495 [bioY] + MX850_11115 [ecfA2] (relation type not given).

Genes:
- MX850_01495: biotin transport system substrate-specific component [K03523]
- MX850_03055: zinc transport system permease protein [K09816]
- MX850_03065: zinc transport system ATP-binding protein [K09817; EC 7.2.2.20]
- pstB (MX850_03255): phosphate ABC transporter ATP-binding protein PstB [K02036; EC 7.3.2.1]
- pstA (MX850_03260): phosphate ABC transporter permease PstA [K02038]
- pstC (MX850_03265): phosphate ABC transporter permease subunit PstC [K02037]
- MX850_03270: phosphate transport system substrate-binding protein [K02040]
- MX850_03405: general nucleoside transport system permease protein [K23536]
- MX850_03410: general nucleoside transport system permease protein [K23535]
- MX850_03540: zinc transport system substrate-binding protein [K09815]
- MX850_05205: putative aldouronate transport system substrate-binding protein [K17318]
- MX850_05210: putative aldouronate transport system permease protein [K17320]
- MX850_05220: putative aldouronate transport system permease protein [K17319]
- ugpC (MX850_05435): sn-glycerol-3-phosphate ABC transporter ATP-binding protein UgpC [K10112; EC 7.5.2.-]
- MX850_06195: ATP-binding cassette, subfamily B, multidrug efflux pump [K18888]
- MX850_06205: ATP-binding cassette, subfamily B, multidrug efflux pump [K18887]
- MX850_06625: manganese/zinc/iron transport system permease protein [K11708]
- MX850_06640: manganese/zinc/iron transport system substrate-binding protein [K11707]
- MX850_07150: acetoin utilization transport system ATP-binding protein [K16921]
- MX850_07265: D-methionine transport system permease protein [K02072]
- MX850_07270: D-methionine transport system ATP-binding protein [K02071]
- MX850_07500: osmoprotectant transport system ATP-binding protein [K05847; EC 7.6.2.9]
- MX850_07510: osmoprotectant transport system permease protein [K05846]
- MX850_07515: osmoprotectant transport system permease protein [K05846]
- MX850_07525: osmoprotectant transport system substrate-binding protein [K05845]
- ftsE (MX850_07980): cell division ATP-binding protein FtsE [K09812]
- ftsX (MX850_07985): permease-like cell division protein FtsX [K09811]
- MX850_08380: spermidine/putrescine transport system ATP-binding protein [K11072; EC 7.6.2.11]
- MX850_08530: basic membrane protein A and related proteins [K07335]
- MX850_08540: general nucleoside transport system ATP-binding protein [K23537]
- MX850_08550: general nucleoside transport system permease protein [K23535]
- MX850_09225: N-acetylglucosamine transport system substrate-binding protein [K10200]
- MX850_09235: N-acetylglucosamine transport system permease protein [K10201]
- MX850_09530: ATP-binding cassette, subfamily B, bacterial AbcA/BmrA [K18104; EC 7.6.2.2]
- MX850_09645: zinc transport system substrate-binding protein [K09815]
- MX850_09680: D-methionine transport system substrate-binding protein [K02073]
- MX850_09690: D-methionine transport system permease protein [K02072]
- MX850_09695: D-methionine transport system ATP-binding protein [K02071]
- MX850_11110: energy-coupling factor transport system ATP-binding protein [K16786; EC 7.-.-.-]
- MX850_11115: energy-coupling factor transport system ATP-binding protein [K16787; EC 7.-.-.-]
- MX850_11120: energy-coupling factor transport system permease protein [K16785]
- MX850_11485: methyl-galactoside transport system ATP-binding protein [K10542; EC 7.5.2.11]
- MX850_11490: methyl-galactoside transport system permease protein [K10541]

Compounds on the reference map, across all species:
Orthophosphate; L-Glutamate; D-Glucose; Heme; Manganese; Glycine; Zinc cation; L-Alanine; L-Lysine; L-Aspartate; Glutathione; Sulfate; L-Arginine; L-Glutamine; L-Serine; Copper; L-Ornithine; L-Phenylalanine; Urea; Nitrite; Sucrose; sn-Glycerol 3-phosphate; D-Fructose; Oligopeptide; Dipeptide; Choline; Glycerol; Biotin; D-Ribose; L-Leucine; Putrescine; L-Histidine; myo-Inositol; N-Acetyl-D-glucosamine; L-Proline; L-Amino acid; D-Mannose; Cobalt ion; D-Xylose; L-Valine; Cellobiose; L-Threonine; Maltose; Adenosine; Lactose; Nitrate; Taurine; Riboflavin; L-Arabinose; HCO3-; Nickel; Inosine; Uridine; Spermidine; Thiosulfate; Deoxyguanosine; D-Galacturonate; Lipopolysaccharide; Thiamine; Xylitol; Guanosine; Mannitol; L-Isoleucine; 5-Aminolevulinate; Pectate; Cytidine; Carnitine; L-Cystine; Raffinose; Erythritol; Deoxyuridine; Deoxyadenosine; Betaine; D-Sorbitol; D-Methionine; Phospholipid; Deoxycytidine; Choline sulfate; Cyclomaltodextrin; alpha,alpha-Trehalose; Orthophosphoric monoester; Hydroxyproline; Inositol 1-phosphate; 4-Trimethylammoniobutanoate; 4-Amino-5-hydroxymethyl-2-methylpyrimidine; Sodium cation; Cyanate; D-Allose; Phthalate; Xylobiose; Bacitracin; Chitobiose; Nopaline; D-Rhamnose; Xanthosine; Lipoprotein; Maltotriose; Maltodextrin; Oleandomycin; Isomaltotriose; Digalacturonate; 2-Aminoethylphosphonate; Galactose oligosaccharide; Methyl beta-D-galactoside; (E)-4-(Trimethylammonio)but-2-enoate; Octopine; Ciprofloxacin; Melibiose; Deoxyinosine; Vitamin B12; Fe(III)hydroxamate; Fe(III)dicitrate; Fe-enterobactin; Molybdate; Norfloxacin; Capsular polysaccharide; Lipo-oligosaccharide; Teichoic acid; Hemine; Sparfloxacin; Moxifloxacin; Polymyxin B; Colistin sulfate; Fe2+; Fe3+; Alkanesulfonate; Coelichelin; AI-2; Mannopine; Nickel(2+); N-Formyl-4-amino-5-aminomethyl-2-methylpyrimidine; alpha-1,5-L-Arabinobiose; alpha-1,5-L-Arabinotriose; alpha-1,5-L-Arabinotetraose; Aldotetraouronic acid; Tungstate; D-Galactofuranose; S-Methyl-L-cysteine; Maltotetraose
